Valine, leucine, and isoleucine metabolism in an organism or community that the file does not name
Subsystem of SRR9275130.asm1 (Gibbons-Lab/2021_microbiome_course_data), a genome-scale metabolic model of an organism or community that the file does not name. It holds 22 reactions and 18 genes.
The model file names no subsystems; reactions are grouped by the subsystem or pathway that their identifiers have in BiGG, VMH, KEGG or MetaCyc, so a group may be only a fragment of its pathway.

reaction | equation | compartment | EC | gene rule | PMID
3HBCOAHL: 3-hydroxyisobutyryl-CoA hydrolase | (S)-3-Hydroxyisobutyryl-CoA + H2O -> 3-Hydroxy-2-methylpropanoate + CoA + H+ | cytosol | 3.1.2.4 | - | -
ACLS: Acetolactate synthase | H+ + 2 Pyruvate -> (S)-2-Acetolactate + CO2 | cytosol | 2.2.1.6 | k141_228_15 or k141_318_45 or k141_46_43 or (k141_318_45 and k141_46_43) | -
KARA1: Ketol-acid reductoisomerase (2,3-dihydroxy-3-methylbutanoate) | (R)-2,3-Dihydroxy-3-methylbutanoate + NADP+ <-> (S)-2-Acetolactate + H+ + NADPH | cytosol | 1.1.1.383, 1.1.1.86 | k141_318_48 | -
ACOADH2: Acyl CoA dehydrogenase  isobutyryl CoA | 2 Isobutyryl-CoA + O2 -> 2 2-Methylprop-2-enoyl-CoA + 2 H2O | cytosol | 1.3.99.2 | - | -
DHAD1: Dihydroxy-acid dehydratase (2,3-dihydroxy-3-methylbutanoate) | (R)-2,3-Dihydroxy-3-methylbutanoate -> 3-Methyl-2-oxobutanoate + H2O | cytosol | 4.2.1.9 | k141_318_44 | -
IPPS: 2-isopropylmalate synthase | 3-Methyl-2-oxobutanoate + Acetyl-CoA + H2O -> 3-Carboxy-3-hydroxy-4-methylpentanoate + CoA + H+ | cytosol | 2.3.3.13 | k141_10_2 or k141_10_5 | -
IPPMIb: 2-isopropylmalate hydratase | 2-Isopropylmaleate + H2O <-> 3-Carboxy-3-hydroxy-4-methylpentanoate | cytosol | 4.2.1.33 | k141_10_3 or k141_10_4 or (k141_10_3 and k141_10_4) | -
VALTA: Valine transaminase | 2-Oxoglutarate + L-Valine <-> 3-Methyl-2-oxobutanoate + L-Glutamate | cytosol | 2.6.1.42, 2.6.1.6 | k141_102_31 or k141_308_83 | -
ILETA: Isoleucine transaminase | 2-Oxoglutarate + L-Isoleucine <-> (S)-3-Methyl-2-oxopentanoate + L-Glutamate | cytosol | 2.6.1.42 | k141_308_83 | -
LEUTA: Leucine transaminase | 2-Oxoglutarate + L-Leucine <-> 4-Methyl-2-oxopentanoate + L-Glutamate | cytosol | 2.6.1.42, 2.6.1.6, 2.6.1.67 | k141_308_83 | -
IBHH | 2 methylbutyraldehyde + NADH <-> H+ + Isobutanol + NAD+ | cytosol | - | k141_29_2 | -
IPMD: 3-isopropylmalate dehydrogenase | 3-Carboxy-2-hydroxy-4-methylpentanoate + NAD+ -> 3-Carboxy-4-methyl-2-oxopentanoate + H+ + NADH | cytosol | 1.1.1.85 | k141_10_6 or k141_57_40 | -
OMCDC: 2-Oxo-4-methyl-3-carboxypentanoate decarboxylation | 3-Carboxy-4-methyl-2-oxopentanoate + H+ -> 4-Methyl-2-oxopentanoate + CO2 | cytosol | 1.1.1.85 | k141_10_6 or k141_57_40 (can also be spontaneous) | -
IPPMIa: 3-isopropylmalate dehydratase | 3-Carboxy-2-hydroxy-4-methylpentanoate <-> 2-Isopropylmaleate + H2O | cytosol | 4.2.1.33 | k141_10_3 or k141_10_4 or (k141_10_3 and k141_10_4) | -
IVCS: Isovaleryl CoA synthetase | 3-Methylbutanoic acid + ATP + CoA -> AMP + Isovaleryl-CoA + Diphosphate | cytosol | - | k141_184_30 | -
MB2CFO | FAD + 2-methylbutanoyl-CoA -> Trans-2-Methylbut-2-enoyl-CoA + FADH2 + 4 H+ | cytosol | - | k141_308_22 | -
MMSAD1: Methylmalonate semialdehyde dehydrogenase | 2-Methyl-3-oxopropanoate + CoA + NAD+ -> CO2 + NADH + Propanoyl-CoA | cytosol | 1.2.1.27 | k141_218_44 | -
THRD_L: L-threonine deaminase | L-Threonine -> 2-Oxobutanoate + Ammonium | cytosol | 4.3.1.19 | k141_194_13 or k141_228_15 or k141_318_45 | -
ACHBS: 2-aceto-2-hydroxybutanoate synthase | 2-Oxobutanoate + H+ + Pyruvate -> (S)-2-Aceto-2-hydroxybutanoate + CO2 | cytosol | 2.2.1.6 | k141_318_45 or k141_46_43 or (k141_318_45 and k141_46_43) | -
KARA2: Ketol-acid reductoisomerase (2-Acetolactate) | (S)-2-Aceto-2-hydroxybutanoate + H+ + NADPH <-> (R)-2,3-Dihydroxy-3-methylpentanoate + NADP+ | cytosol | 1.1.1.86 | k141_318_48 | -
DHAD2: Dihydroxy-acid dehydratase (2,3-dihydroxy-3-methylpentanoate) | (R)-2,3-Dihydroxy-3-methylpentanoate -> (S)-3-Methyl-2-oxopentanoate + H2O | cytosol | 4.2.1.9 | k141_318_44 | -
ilvg: Isoleucine biosynthesi step i | 2-Oxobutanoate + Hydroxy ethyl Thiamin diphosphate -> (S)-2-Aceto-2-hydroxybutanoate + Thiamine diphosphate | cytosol | - | k141_318_45 | -

Genes: k141_318_45, k141_46_43, k141_228_15, k141_318_44, k141_29_2, k141_308_83, k141_10_6, k141_57_40, k141_10_3, k141_10_4, k141_10_2, k141_10_5, k141_184_30, k141_318_48, k141_308_22, k141_218_44, k141_194_13, k141_102_31